One subsystem of filtered-Reactions.tbl (DriesClose/Validation-PaRMMoSaHN), a genome-scale metabolic model of an organism or community that the file does not name: 4 reactions and 4 genes.

- H2O + IMP <-> FAICAR in the cytosol. IMP 1,2-hydrolase (decyclizing) (EC 3.5.4.10), encoded by EGBHEG_18820. KEGG R01127; MetaNetX MNXR100783.
- 10-Formyltetrahydrofolate + AICAR <-> Tetrahydrofolate + FAICAR in the cytosol. 10-Formyltetrahydrofolate:5'-phosphoribosyl-5-amino-4-imidazolecarboxamide formyltransferase (EC 2.1.2.3), encoded by EGBHEG_18820. KEGG R04560; MetaNetX MNXR95639.
- ATP + H2CO3 + AIR -> Phosphate + H+ + ADP + 5'-Phosphoribosyl-4-carboxy-5-aminoimidazole in the cytosol. NCAIR synthetase and NCAIR mutase, encoded by EGBHEG_08635 or EGBHEG_25740.
- ATP + L-Aspartate + 5'-Phosphoribosyl-4-carboxy-5-aminoimidazole -> Phosphate + H+ + ADP + SAICAR in the cytosol. 1-(5-Phosphoribosyl)-5-amino-4-carboxyimidazole:L-aspartate ligase (ADP-forming) (EC 6.3.2.6), encoded by EGBHEG_18800. MetaNetX MNXR103158.

Genes: EGBHEG_18820, EGBHEG_18800, EGBHEG_08635, EGBHEG_25740

Subsystem: IMPSYN-HIGH-HCO3